One subsystem of OptFlux repository model iND750, a genome-scale metabolic model of Saccharomyces cerevisiae S288C: 13 reactions and 22 genes.

1. aconitase, EC 4.2.1.3
   Citrate <-> Isocitrate  (cytosol)
   Genes: ACO1 [YLR304C]

2. isocitrate dehydrogenase (NADP), EC 1.1.1.42
   Isocitrate + NADP+ -> 2-Oxoglutarate + CO2 + NADPH  (cytosol)
   Genes: IDP2 [YLR174W]

3. citrate synthase, EC 2.3.3.1, 2.3.3.16, 2.3.3.3
   Acetyl-CoA + H2O + Oxaloacetate -> Citrate + CoA + H+  (mitochondria)
   Genes: (CIT1 [YNR001C]) or (CIT3 [YPR001W])

4. Aconitate hydratase, EC 4.2.1.3
   Citrate <-> Isocitrate  (mitochondria)
   Genes: (ACO1 [YLR304C]) or (ACO2 [YJL200C])

5. Isocitrate dehydrogenase (NAD+), EC 1.1.1.41
   Isocitrate + NAD+ -> 2-Oxoglutarate + CO2 + NADH  (mitochondria)
   Genes: IDH2 [YOR136W] and IDH1 [YNL037C]

6. oxoglutarate dehydrogenase (lipoamide), EC 1.2.4.2
   2-Oxoglutarate + H+ + Lipoamide <-> CO2 + S-Succinyldihydrolipoamide  (mitochondria)
   Genes: (KGD1 [YIL125W]) and (LPD1 [YFL018C]) and (KGD2 [YDR148C])

7. oxoglutarate dehydrogenase (dihydrolipoamide S-succinyltransferase), EC 2.3.1.61
   CoA + S-Succinyldihydrolipoamide -> Dihydrolipoamide + Succinyl-CoA  (mitochondria)
   Genes: (KGD1 [YIL125W]) and (LPD1 [YFL018C]) and (KGD2 [YDR148C])

8. Succinate--CoA ligase (ADP-forming), EC 6.2.1.5
   ATP + CoA + Succinate <-> ADP + Phosphate + Succinyl-CoA  (mitochondria)
   Genes: LSC1 [YOR142W] and LSC2 [YGR244C]

9. Isocitrate dehydrogenase (NADP+), EC 1.1.1.42
   Isocitrate + NADP+ -> 2-Oxoglutarate + CO2 + NADPH  (mitochondria)
   Genes: IDP1 [YDL066W]

10. citrate synthase, EC 2.3.3.1, 2.3.3.16, 2.3.3.3
   Acetyl-CoA + H2O + Oxaloacetate -> Citrate + CoA + H+  (peroxisome)
   Genes: CIT2 [YCR005C]

11. Isocitrate dehydrogenase (NADP+), EC 1.1.1.42
   Isocitrate + NADP+ -> 2-Oxoglutarate + CO2 + NADPH  (peroxisome)
   Genes: IDP3 [YNL009W]

12. Itaconate--CoA ligase (ADP-forming), mitochondrial, EC 6.2.1.5
   ATP + CoA + Itaconate <-> ADP + Itaconyl-CoA + Phosphate  (mitochondria)
   Genes: LSC1 [YOR142W] and LSC2 [YGR244C]

13. succinate dehydrogenase (ubiquinone-6), mitochondrial, EC 1.3.5.1
   Ubiquinone-6 + Succinate <-> Fumarate + Ubiquinol-6  (mitochondria)
   Genes: (SDH3 [YKL141W] and SDH4 [YDR178W] and SDH2 [YLL041C] and SDH9 [YJL045W]) or (SDH3 [YKL141W] and SDH4 [YDR178W] and SDH2 [YLL041C] and SDH1 [YKL148C]) or (SDH4 [YDR178W] and SDH2 [YLL041C] and SHH3 [YMR118C] and SDH1 [YKL148C]) or (SHH4 [YLR164W] and SDH3 [YKL141W] and SDH2 [YLL041C] and SDH1 [YKL148C])

Genes: ACO1, ACO2, KGD1, LPD1, KGD2, CIT1, CIT3, CIT2, IDH2, IDH1, IDP2, IDP1, IDP3, LSC1, LSC2, SDH3, SDH4, SDH2, SDH9, SDH1, SHH3, SHH4

Subsystem: Citric Acid Cycle